One subsystem of iSynCJ816-glu (hongzhonglu/AlphaGEM), a genome-scale metabolic model of an organism or community that the file does not name: 9 reactions and 21 genes.
The model file names no subsystems; reactions are grouped by the subsystem or pathway that their identifiers have in BiGG, VMH, KEGG or MetaCyc, so a group may be only a fragment of its pathway.

1. NADH dehydrogenase 2 (plastoquinone-8) (tilacoide)
   H+ [cytosol] + Nicotinamide adenine dinucleotide - reduced [cytosol] + Plastoquinone [thylakoid] => Nicotinamide adenine dinucleotide [cytosol] + Plastoquinol [thylakoid]
   Genes: SGL_RS17540 or SGL_RS08135 or SGL_RS08115

2. ATP synthase (four protons for one ATP) (periplasm)
   3 ADP C10H12N5O10P2 [cytosol] + 14 H+ [periplasm] + 3 Phosphate [cytosol] => 3 ATP C10H12N5O13P3 [cytosol] + 3 H2O [cytosol] + 11 H+ [cytosol]
   Genes: SGL_RS02705 and SGL_RS02670 and SGL_RS02690 and SGL_RS02700 and atpE [SGL_RS02695] and SGL_RS02685 and SGL_RS02680 and atpA [SGL_RS02675] and atpD [SGL_RS09705] and SGL_RS09710

3. Succinate dehydrogenase (tilacoild)
   Plastoquinone [thylakoid] + Succinate [cytosol] => Fumarate [cytosol] + Plastoquinol [thylakoid]
   Genes: SGL_RS15205 and SGL_RS08045 and SGL_RS06730

4. NADH dehydrogenase (ubiquinone-8 )
   H+ + Nicotinamide adenine dinucleotide - reduced + Ubiquinone-8 => Nicotinamide adenine dinucleotide + Ubiquinol-8  (cytosol)
   Genes: SGL_RS08135 or SGL_RS08115 or SGL_RS17540 or SGL_RS02610

5. Thioredoxin reductase (NADPH), EC 1.8.1.9, 1.6.4.5
   H+ + Nicotinamide adenine dinucleotide phosphate - reduced + Oxidized thioredoxin => Nicotinamide adenine dinucleotide phosphate + Reduced thioredoxin  (cytosol)
   Genes: SGL_RS18325

6. Polyphosphate kinase
   ATP C10H12N5O13P3 + Diphosphate <=> ADP C10H12N5O10P2 + Inorganic triphosphate  (cytosol)
   Genes: ppk1 [SGL_RS15845]

7. Polyphosphate kinase
   ATP C10H12N5O13P3 + Phosphate => ADP C10H12N5O10P2 + Diphosphate  (cytosol)
   Genes: ppk1 [SGL_RS15845]

8. NAD transhydrogenase, EC 1.6.1.3, 1.6.1.2, 1.6.1.1
   Nicotinamide adenine dinucleotide + Nicotinamide adenine dinucleotide phosphate - reduced => Nicotinamide adenine dinucleotide - reduced + Nicotinamide adenine dinucleotide phosphate  (cytosol)
   Genes: pntA [SGL_RS06815] and SGL_RS06840

9. Succinate dehydrogenase (irreversible)
   Ubiquinone-8 + Succinate => Fumarate + Ubiquinol-8  (cytosol)
   Genes: SGL_RS06730 and SGL_RS15205 and SGL_RS08045

Subsystem: Oxidative Phosphorylation